A KEGG organism pathway
Organism: Acinetobacter sp. Tol 5 (Prokaryotes > Bacteria > other Gammaproteobacteria > Acinetobacter)
Derived from the reference map by orthology, which does not show that the pathway is active here.

Reactions
3-Oxo-OPC8-CoA => OPC6-CoA. OPC6-CoA + Acetyl-CoA <=> CoA + 3-Oxo-OPC8-CoA (R07891, EC 2.3.1.16). Catalysed by acetyl-CoA acyltransferase: fadA (TOL5_02850).
3-Oxo-OPC6-CoA => OPC4-CoA. OPC4-CoA + Acetyl-CoA <=> CoA + 3-Oxo-OPC6-CoA (R07895, EC 2.3.1.16). Catalysed by acetyl-CoA acyltransferase: fadA.
3-Oxo-OPC4-CoA => (+)-7-Isojasmonic acid CoA. (+)-7-Isojasmonic acid CoA + Acetyl-CoA <=> CoA + 3-Oxo-OPC4-CoA (R07899, EC 2.3.1.16). Catalysed by acetyl-CoA acyltransferase: fadA.
Phosphatidylcholine => (9Z,12Z,15Z)-Octadecatrienoic acid. Phosphatidylcholine + H2O <=> 1-Acyl-sn-glycero-3-phosphocholine + (9Z,12Z,15Z)-Octadecatrienoic acid (R07859, EC 3.1.1.4). Catalysed by phospholipase A1/A2: pldA (TOL5_18360).
Phosphatidylcholine => (9Z,12Z,15Z)-Octadecatrienoic acid. Phosphatidylcholine + H2O <=> 2-Acyl-sn-glycero-3-phosphocholine + (9Z,12Z,15Z)-Octadecatrienoic acid (R07860, EC 3.1.1.32). Catalysed by phospholipase A1/A2: pldA.

The pathway described above: alpha-Linolenic acid metabolism - Acinetobacter sp. Tol 5
KEGG pathway aciz00592
Class: Metabolism > Lipid metabolism
